Prevotella copri CB7 DSM 18205 (maitevs/proyecto_redes): Sulfur metabolism
Organism: Segatella copri DSM 18205
3 reactions and 4 genes.
The model file names no subsystems; reactions are grouped by the subsystem or pathway that their identifiers have in BiGG, VMH, KEGG or MetaCyc, so a group may be only a fragment of its pathway.

reaction | equation | compartment | EC | gene rule | PMID
Adenosine phosphosulfate reductase (Menaquinol) | Menaquinol 8 + Phosphoadenosine phosphosulfate → 2 H+ + Menaquinone 8 + Adenosine 3,5-bismonophosphate(4-) + Sulfite | cytosol | - | 537011.5.peg.2414 or 537011.5.peg.3288 | -
Thioredoxin reductase (EC 1.8.1.9) | H+ + NADPH + Oxidized thioredoxin ⇌ NADP+ + Reduced thioredoxin | cytosol | - | 537011.5.peg.2480 or 537011.5.peg.3098 | -
AMP,sulfite:thioredoxin-disulfide oxidoreductase(adenosine-5'-phosphosulfate-forming) | H2O + Phosphoadenosine phosphosulfate + Reduced thioredoxin → AMP + 2 H+ + phosphate + Sulfite + Oxidized thioredoxin | cytosol | - | 537011.5.peg.2414 or 537011.5.peg.3288 | -